Prevotella_stercorea_DSM_18206 (opencobra/cobratoolbox): Exchange/demand reaction
Organism: Leyella stercorea DSM 18206
105 reactions and 109 genes.

1. DM atp(c) (DM_atp_c_)
   H2O + ATP => H+ + phosphate + ADP  (cytosol)

2. DNA replication (dreplication)
   => DNA replication  (cytosol)
   Genes: g.23116.CDS.1442 and g.23116.CDS.1973 and (g.23116.CDS.905 or g.23116.CDS.290 or g.23116.CDS.1516 or g.23116.CDS.768 or g.23116.CDS.949 or g.23116.CDS.2148) and unknown genes and g.23116.CDS.1201 and (g.23116.CDS.59 or g.23116.CDS.1709) and unknown genes and (g.23116.CDS.55 or g.23116.CDS.2387 or g.23116.CDS.274 or g.23116.CDS.801 or g.23116.CDS.1287) and unknown gene and g.23116.CDS.2279 and unknown gene and g.23116.CDS.755 and (g.23116.CDS.1384 or g.23116.CDS.2183) and g.23116.CDS.907 and g.23116.CDS.665 and g.23116.CDS.1789 and g.23116.CDS.1544 and g.23116.CDS.560 and unknown gene and g.23116.CDS.1304 and g.23116.CDS.1846

3. Protein biosynthesis (pbiosynthesis)
   => Protein biosynthesis  (cytosol)
   Genes: g.23116.CDS.136 and g.23116.CDS.1030 and g.23116.CDS.1223 and g.23116.CDS.1571 and g.23116.CDS.1648 and g.23116.CDS.321 and g.23116.CDS.917 and g.23116.CDS.1479 and g.23116.CDS.1885 and g.23116.CDS.1738 and g.23116.CDS.266 and g.23116.CDS.1457 and g.23116.CDS.153 and g.23116.CDS.610 and g.23116.CDS.2052 and g.23116.CDS.952 and g.23116.CDS.1550 and g.23116.CDS.1204 and g.23116.CDS.2418 and g.23116.CDS.2065 and g.23116.CDS.193 and g.23116.CDS.1431 and g.23116.CDS.526 and unknown gene and g.23116.CDS.2280 and unknown gene and g.23116.CDS.1510 and g.23116.CDS.1526 and g.23116.CDS.2341 and g.23116.CDS.1996 and g.23116.CDS.1268 and g.23116.CDS.349 and g.23116.CDS.1994 and g.23116.CDS.868 and g.23116.CDS.2190 and g.23116.CDS.1976 and g.23116.CDS.2037 and g.23116.CDS.176 and g.23116.CDS.1071 and g.23116.CDS.1301 and g.23116.CDS.1878 and g.23116.CDS.2320 and unknown gene and g.23116.CDS.237 and g.23116.CDS.1170 and g.23116.CDS.1065 and g.23116.CDS.1190 and g.23116.CDS.972 and g.23116.CDS.2059 and g.23116.CDS.1641 and g.23116.CDS.1368 and g.23116.CDS.1930 and unknown gene and g.23116.CDS.1329 and g.23116.CDS.2256 and g.23116.CDS.213 and g.23116.CDS.1636 and unknown gene and g.23116.CDS.456 and g.23116.CDS.728 and g.23116.CDS.1631 and g.23116.CDS.1436 and g.23116.CDS.1405 and g.23116.CDS.1057 and g.23116.CDS.2272 and unknown gene and g.23116.CDS.1877 and g.23116.CDS.744 and g.23116.CDS.718 and g.23116.CDS.1600 and g.23116.CDS.1804 and g.23116.CDS.776 and g.23116.CDS.966 and g.23116.CDS.2251 and g.23116.CDS.1649 and g.23116.CDS.1798 and g.23116.CDS.1103

4. RNA transcription (rtranscription)
   => RNA transcription  (cytosol)
   Genes: g.23116.CDS.1147 and (g.23116.CDS.1920 or g.23116.CDS.1828) and g.23116.CDS.2460 and unknown gene and g.23116.CDS.1707 and unknown gene and g.23116.CDS.1511 and g.23116.CDS.535 and g.23116.CDS.490 and unknown gene and g.23116.CDS.1351 and g.23116.CDS.588 and g.23116.CDS.2468

Boundary reactions, cytosol, leaves the system: cardiolipin (tetratetradecanoyl, n-C14:0); cardiolipin (tetraoctadecanoyl, n-C18:0); cardiolipin (14-methyl-hexadecanoyl, anteiso-C17); cardiolipin (15-methyl-hexadecanoyl, iso-C17); KDO(2)-lipid IV(A) with laurate; Produced biomass.

Boundary reactions, cytosol, both ways: 4,5-dihydroxy-2,3-pentanedione.

Boundary reactions, extracellular space, both ways: meso-2,6-Diaminoheptanedioate; 2-Oxobutanoate; 4-hydroxybenzoate; acetate; N-acetyl-D-mannosamine; Adenine; Adenosine; Adenosylcobalamin; L-alanine; L-argininium(1+); L-asparagine; calcium(2+); Cob(I)alamin; Citrate; Chloride; Co2+; cytosine; Cu2+; L-cysteine; Cytidine; 2-deoxyadenosine; Deoxycytidine; laurate; Deoxyguanosine; Fe2+; Fe3+; Formate; D-glucose; L-glutamate(1-); Glycine; Glycerol; Guanosine; Oxidized glutathione; Guanine; proton; Water; L-histidine; Hypoxanthine; L-isoleucine; potassium; Lactose; L-leucine; L-lysinium(1+); Maltose; L-methionine; magnesium; Mn2+; Menaquinone 8; Sodium; Nicotinate; Nicotinamide; octadecanoate (n-C18:0); L-phenylalanine; Protoheme; hydrogenphosphate; (R)-Pantothenate; L-proline; Riboflavin; Siroheme; sulfate; Spermidine; Sucrose; Thiamin; L-threonine; Thymidine; L-tryptophan; tetradecanoate (n-C14:0); L-tyrosine; uracil; L-valine; Xanthine; Zinc.

Boundary reactions, extracellular space, leaves the system: Cob(II)alamin; Cadmium; carbon dioxide; chromate; Deoxyinosine; Deoxyuridine; glycolaldehyde; Hg2+; Inosine; Isocaproate; Isovalerate, 3-Methylbutanoate; D-Mannose; mannotriose (beta-1,4); Ammonium; O2; Lead; propionate; Diphosphate; Raffinose; Stachyose; Succinate; Uridine.